Fatty acid biosynthesis in Saccharomyces cerevisiae S288C
Subsystem of iFF708 (Sophlechim/Modelagem-in-silico-de-plataformas-microbianas-em-escala-gen-mica), a genome-scale metabolic model of Saccharomyces cerevisiae S288C. It holds 6 reactions and 5 genes.

1. Acetyl-CoA acetyltransferase, EC 2.3.1.9
   2 acetyl-CoA_C23H38N7O17P3S <-> coenzyme A_C21H36N7O16P3S + acetoacetyl-CoA_C25H40N7O18P3S  (cytosol)
   Genes: ERG10 [YPL028W]

2. Long-chain-fatty-acid--CoA ligase 1, EC 6.2.1.3
   long-chain carboxylate_C3H5O2R + coenzyme A_C21H36N7O16P3S + ATP_C10H16N5O13P3 <-> diphosphate_H4O7P2 + AMP_C10H14N5O7P + acyl CoAs  (cytosol)
   Genes: FAA1 [YOR317W]

3. Long-chain-fatty-acid--CoA ligase 2, EC 6.2.1.3
   long-chain carboxylate_C3H5O2R + coenzyme A_C21H36N7O16P3S + ATP_C10H16N5O13P3 <-> diphosphate_H4O7P2 + AMP_C10H14N5O7P + acyl CoAs  (cytosol)
   Genes: FAA2 [YER015W]

4. Long-chain-fatty-acid--CoA ligase 3, EC 6.2.1.3
   long-chain carboxylate_C3H5O2R + coenzyme A_C21H36N7O16P3S + ATP_C10H16N5O13P3 <-> diphosphate_H4O7P2 + AMP_C10H14N5O7P + acyl CoAs  (cytosol)
   Genes: FAA3 [YIL009W]

5. Long-chain-fatty-acid--CoA ligase 4, EC 6.2.1.3
   long-chain carboxylate_C3H5O2R + coenzyme A_C21H36N7O16P3S + ATP_C10H16N5O13P3 <-> diphosphate_H4O7P2 + AMP_C10H14N5O7P + acyl CoAs  (cytosol)
   Genes: FAA4 [YMR246W]

6. Acetyl-CoA acetyltransferase, EC 2.3.1.9
   2 acetyl-CoA_C23H38N7O17P3S <-> acetoacetyl-CoA_C25H40N7O18P3S + coenzyme A_C21H36N7O16P3S  (mitochondrion)
   Genes: ERG10 [YPL028W]

Genes: FAA1, FAA2, FAA3, FAA4, ERG10